One subsystem of 784.27 (emmamglass/Bacterial_Pathogens_GENRE_Database), a genome-scale metabolic model of Orientia tsutsugamushi: 6 reactions and 4 genes.
The model file names no subsystems; reactions are grouped by the subsystem or pathway that their identifiers have in BiGG, VMH, KEGG or MetaCyc, so a group may be only a fragment of its pathway.
Gene identifiers with a prefix, such as hip:CGSHiEE_04680, appear to be sequence matches in KEGG and can belong to other species.

reaction | equation | compartment | EC | gene rule | PMID
Nicotinamide ribonucleotide phosphohydrolase | Nicotinamide ribonucleotide + H2O <-> N-Ribosylnicotinamide + Phosphate | cytosol | 3.1.3.5 | hip:CGSHiEE_04680 | -
Quinolinate Synthase | Iminoaspartate + Glycerone-phosphate -> Quinolinate + 2 H2O + Phosphate + H+ | cytosol | 2.5.1.72 | saga:M5M_19155 | -
Rxnbwi-19.X | ATP + NAD <-> NADP + ADP + H+ | cytosol | 2.7.1.23 | ott:OTT_0743 | -
Nicotinamide-D-ribonucleotide amidohydrolase | H2O + Nicotinamide ribonucleotide <-> NH3 + Nicotinate ribonucleotide | cytosol | 3.5.1.42 | ott:OTT_1075 | -
Nicotinate D-ribonucleotide phosphohydrolase | Nicotinate ribonucleotide + H2O -> Nicotinate D-ribonucleoside + Phosphate | cytosol | 3.1.3.5 | hip:CGSHiEE_04680 | -
Nicotinamide D-ribonucleotide phosphoribohydrolase | H2O + Nicotinamide ribonucleotide <-> H+ + ribose-5-phosphate + Nicotinamide | cytosol | 3.2.2.14, 3.2.2.6 | - | -

Genes: hip:CGSHiEE_04680, saga:M5M_19155, ott:OTT_0743, ott:OTT_1075

Subsystem: Nicotinate and nicotinamide metabolism